Entner-Doudoroff pathway II (non-phosphorylative) in an organism or community that the file does not name
Subsystem of filtered-Reactions.tbl (DriesClose/Validation-PaRMMoSaHN), a genome-scale metabolic model of an organism or community that the file does not name. It holds 13 reactions and 5 genes.

reaction | equation | compartment | EC | gene rule | PMID
rxn00459_c0: 2-phospho-D-glycerate hydro-lyase (phosphoenolpyruvate-forming) | 2-Phospho-D-glycerate <-> H2O + Phosphoenolpyruvate | cytosol | 4.2.1.11 | BCPNCO_03815 | -
rxn00148_c0: ATP:pyruvate 2-O-phosphotransferase | H+ + ADP + Phosphoenolpyruvate -> Pyruvate + ATP | cytosol | 2.7.1.40 | BCPNCO_02830 or BCPNCO_05470 | -
rxn05938_c0: pyruvate ferredoxin oxidoreductase | H+ + CO2 + Acetyl-CoA + 2 Reducedferredoxin <-> Pyruvate + CoA + 2 Oxidizedferredoxin | cytosol | 1.2.7.1, 1.2.7.2 | BCPNCO_11425 or BCPNCO_12770 | -
rxn10951_c0: PDH2 | 2 H+ + Pyruvate + CoA + FMN -> CO2 + Acetyl-CoA + FMNH2 | cytosol | 1.2.7.1, 1.2.7.2 | BCPNCO_11425 or BCPNCO_12770 | -
rxn05940_c0: 2-oxobutanoate:ferredoxin 2-oxidoreductase (CoA-propionylating) | CoA + 2-Oxobutyrate + 2 Oxidizedferredoxin -> H+ + CO2 + Propionyl-CoA + 2 Reducedferredoxin | cytosol | 1.2.7.1, 1.2.7.2 | BCPNCO_11425 or BCPNCO_12770 | -
rxn00304_c0: GTP:pyruvate 2-O-phosphotransferase | H+ + Phosphoenolpyruvate + GDP -> Pyruvate + GTP | cytosol | 2.7.1.40 | BCPNCO_02830 or BCPNCO_05470 | -
rxn00411_c0: CTP:pyruvate 2-O-phosphotransferase | H+ + Phosphoenolpyruvate + CDP -> Pyruvate + CTP | cytosol | 2.7.1.40 | BCPNCO_02830 or BCPNCO_05470 | -
rxn00460_c0: UTP:pyruvate 2-O-phosphotransferase | H+ + UDP + Phosphoenolpyruvate -> Pyruvate + UTP | cytosol | 2.7.1.40 | BCPNCO_02830 or BCPNCO_05470 | -
rxn00517_c0: ITP:pyruvate 2-O-phosphotransferase | H+ + Phosphoenolpyruvate + IDP -> Pyruvate + ITP | cytosol | 2.7.1.40 | BCPNCO_02830 or BCPNCO_05470 | -
rxn00840_c0: dATP:pyruvate 2-O-phosphotransferase | H+ + Phosphoenolpyruvate + dADP -> Pyruvate + dATP | cytosol | 2.7.1.40 | BCPNCO_02830 or BCPNCO_05470 | -
rxn01354_c0: dGTP:pyruvate 2-O-phosphotransferase | H+ + Phosphoenolpyruvate + dGDP -> Pyruvate + dGTP | cytosol | 2.7.1.40 | BCPNCO_02830 or BCPNCO_05470 | -
rxn01667_c0: NTP:pyruvate O2-phosphotransferase | H+ + Phosphoenolpyruvate + NDP -> Pyruvate + NTP | cytosol | 2.7.1.40 | BCPNCO_02830 or BCPNCO_05470 | -
rxn02936_c0: 3-Phospho-D-erythronate hydro-lyase | 3-Phospho-D-erythronate <-> H2O + Phosphoenol-4-deoxy-3-tetrulosonate | cytosol | 4.2.1.11 | BCPNCO_03815 | -